Pathway: Ascorbate and aldarate metabolism - Salmonella enterica subsp. enterica serovar Typhi P-stx-12
KEGG pathway sex00053
Organism: Salmonella enterica subsp. enterica serovar Typhi P-stx-12 (Prokaryotes > Bacteria > Enterobacteria > Salmonella)
Projected from a reference pathway through KEGG orthologs, so not all of it need apply to this organism.
Only part of this genome's gene assignments is listed here.
Class: Metabolism > Carbohydrate metabolism

[Ascorbate degradation, ascorbate => D-xylulose-5P (module M00550, complete in this genome)]
(1) Ascorbate => L-Ascorbate 6-phosphate. Protein N(pi)-phospho-L-histidine + Ascorbate <=> Protein histidine + L-Ascorbate 6-phosphate (R07671, EC 2.7.1.194). Catalysed by ascorbate PTS system EIIA or EIIAB component: STBHUCCB_46870, STBHUCCB_5590; ascorbate PTS system EIIB component: STBHUCCB_21270, STBHUCCB_46860, STBHUCCB_5600; ascorbate PTS system EIIC component: STBHUCCB_21280, STBHUCCB_46850, STBHUCCB_5610.
(2) L-Ascorbate 6-phosphate => 3-Dehydro-L-gulonate 6-phosphate. Reaction R07677.
(3) 3-Dehydro-L-gulonate 6-phosphate => L-Xylulose 5-phosphate. 3-Dehydro-L-gulonate 6-phosphate + H+ <=> L-Xylulose 5-phosphate + CO2 (R07125, EC 4.1.1.85). Catalysed by 3-dehydro-L-gulonate-6-phosphate decarboxylase: STBHUCCB_40570, STBHUCCB_46880.
(4) L-Xylulose 5-phosphate => L-Ribulose 5-phosphate. L-Ribulose 5-phosphate <=> L-Xylulose 5-phosphate (R03244, EC 5.1.3.22). Catalysed by L-ribulose-5-phosphate 3-epimerase: STBHUCCB_40560, STBHUCCB_46890.
(5) L-Ribulose 5-phosphate <=> D-Xylulose 5-phosphate (R05850, EC 5.1.3.4). Catalysed by L-ribulose-5-phosphate 4-epimerase: STBHUCCB_1180, STBHUCCB_40550, STBHUCCB_46900.

[Further reactions]
- UDP-glucose => UDP-glucuronate. UDP-glucose + H2O + 2 NAD+ <=> UDP-glucuronate + 2 NADH + 2 H+ (R00286, EC 1.1.1.22). Catalysed by UDPglucose 6-dehydrogenase: STBHUCCB_8450.
- D-Glucarate <=> 5-Dehydro-4-deoxy-D-glucarate. D-Glucarate <=> 5-Dehydro-4-deoxy-D-glucarate + H2O (R02752, EC 4.2.1.40). Catalysed by glucarate dehydratase: STBHUCCB_30240.
- 5-Dehydro-4-deoxy-D-glucarate <=> 2-Hydroxy-3-oxopropanoate + Pyruvate. 5-Dehydro-4-deoxy-D-glucarate <=> Pyruvate + 2-Hydroxy-3-oxopropanoate (R02754, EC 4.1.2.20). Catalysed by 2-dehydro-3-deoxyglucarate aldolase: STBHUCCB_33520.
- 2-Hydroxy-3-oxopropanoate + Pyruvate <=> 2-Dehydro-3-deoxy-D-glucarate (R03277, EC 4.1.2.20). Catalysed by 2-dehydro-3-deoxyglucarate aldolase: STBHUCCB_33520.
- D-Glucarate <=> 2-Dehydro-3-deoxy-D-glucarate. D-Glucarate <=> 2-Dehydro-3-deoxy-D-glucarate + H2O (R08056, EC 4.2.1.40). Catalysed by glucarate dehydratase: STBHUCCB_30240.
- 3-Dehydro-L-gulonate <=> (4R,5S)-4,5,6-Trihydroxy-2,3-dioxohexanoate. 3-Dehydro-L-gulonate + NAD+ <=> (4R,5S)-4,5,6-Trihydroxy-2,3-dioxohexanoate + NADH + H+ (R02637, EC 1.1.1.130). Catalysed by 3-dehydro-L-gulonate 2-dehydrogenase: STBHUCCB_40640.
- 3-Dehydro-L-gulonate <=> (4R,5S)-4,5,6-Trihydroxy-2,3-dioxohexanoate. 3-Dehydro-L-gulonate + NADP+ <=> (4R,5S)-4,5,6-Trihydroxy-2,3-dioxohexanoate + NADPH + H+ (R02639, EC 1.1.1.130). Catalysed by 3-dehydro-L-gulonate 2-dehydrogenase: STBHUCCB_40640.
- D-Galactarate <=> 5-Dehydro-4-deoxy-D-glucarate. D-Galactarate <=> 5-Dehydro-4-deoxy-D-glucarate + H2O (R05608, EC 4.2.1.42). Catalysed by galactarate dehydratase: STBHUCCB_33530; L-talarate/galactarate dehydratase: STBHUCCB_40340.
- 3-Dehydro-L-gulonate => 3-Dehydro-L-gulonate 6-phosphate. 3-Dehydro-L-gulonate + ATP <=> 3-Dehydro-L-gulonate 6-phosphate + ADP (R07127, EC 2.7.1.53). Catalysed by L-xylulokinase: STBHUCCB_40580.

[Modules complete in this genome]
- Ascorbate degradation, ascorbate => D-xylulose-5P (M00550)
